One subsystem of D2M02 (sirno/niche_expansion_data), a genome-scale metabolic model of an organism or community that the file does not name: 3 reactions and 1 gene.
The model file names no subsystems; reactions are grouped by the subsystem or pathway that their identifiers have in BiGG, VMH, KEGG or MetaCyc, so a group may be only a fragment of its pathway.

1. Glycerate kinase, EC 2.7.1.31
   ATP + (R)-Glycerate => 3-Phospho-D-glycerate + ADP + H+  (cytosol)

2. Glycolate dehydrogenase (NAD), EC 1.1.1.79
   Glyoxylate + H+ + Nicotinamide adenine dinucleotide - reduced => Glycolate + Nicotinamide adenine dinucleotide  (cytosol)
   Genes: SEED_fig_6666666_304731_peg_1509

3. Glycolate dehydrogenase (NADP), EC 1.1.1.79
   Glyoxylate + H+ + Nicotinamide adenine dinucleotide phosphate - reduced => Glycolate + Nicotinamide adenine dinucleotide phosphate  (cytosol)
   Genes: SEED_fig_6666666_304731_peg_1509

Subsystem: Glyoxylate Metabolism